reduced_model_S15 (LewisLabUCSD/iCHO3K): GLUTATHIONE METABOLISM
Organism: an organism or community that the file does not name
16 reactions and 20 genes.

1. persulfide dioxygenase
   h2o + o2 + s-sulfanylglutathione → H+ + reduced glutathione + sulfurous acid  (mitochondrion)
   Genes: Ethe1

2. glutathione peroxidase and catalase, mitochondria
   2 reduced glutathione + 3 hydrogen peroxide → 4 h2o + o2 + oxidized glutathione  (mitochondrion)
   Genes: Gpx4

3. glutathione:NAD+ oxidoreductase Glutamate metabolism EC:1.8.1.7
   NAD+ + 2 reduced glutathione ⇌ H+ + NADH + oxidized glutathione  (mitochondrion)
   Genes: Gsr

4. glutathione peroxidase, mitochondria, EC 1.11.1.9
   2 reduced glutathione + hydrogen peroxide → 2 h2o + oxidized glutathione  (mitochondrion)
   Genes: Gpx4 or Prdx3 or Gpx1

5. glutathione peroxidase (e), EC 1.11.1.9
   hydrogen peroxide + 2 reduced glutathione → 2 h2o + oxidized glutathione  (extracellular space)
   Genes: Gpx3 or Gpx6 or Gpx7 or Gpx2 or Gpx1

6. gamma-glutamyltranspeptidase Glutathione metabolism EC:3.4.11.4
   h2o + reduced glutathione ⇌ cys gly c5h10n2o3s + l-glutamate(1-)  (extracellular space)
   Genes: (Ggt5 or Ggt1 or Ggt1 or Ggt7 or Ggt6) or ((Ggt5 or Ggt1 or Ggt1 or Ggt7 or Ggt6) and Ggt1)

7. alanyl aminopeptidase (cys-gly), EC 3.4.11.1, 3.4.11.2, 3.4.11.23
   h2o + cys gly c5h10n2o3s → glycine + l-cysteine  (cytosol)
   Genes: Anpep

8. Gamma-glutamylcysteine synthetase, EC 6.3.2.2
   atp c10h12n5o13p3 + l-glutamate(1-) + l-cysteine → H+ + phosphate + adp c10h12n5o10p2 + gamma-l-glutamyl-l-cysteine  (cytosol)
   Genes: Gclc and Gclm

9. glutathione synthetase, EC 6.3.2.3
   atp c10h12n5o13p3 + glycine + gamma-l-glutamyl-l-cysteine → H+ + reduced glutathione + phosphate + adp c10h12n5o10p2  (cytosol)
   Genes: Gss

10. glutathione peroxidase
   hydrogen peroxide + 2 reduced glutathione → 2 h2o + oxidized glutathione  (cytosol)
   Genes: Gpx2 or Gpx1 or Gpx4 or Gpx7

11. glutathione:NAD+ oxidoreductase Glutamate metabolism EC:1.8.1.7
   NAD+ + 2 reduced glutathione ⇌ H+ + NADH + oxidized glutathione  (cytosol)
   Genes: Gsr

12. glutathione peroxidase and catalase
   3 hydrogen peroxide + 2 reduced glutathione → 4 h2o + o2 + oxidized glutathione  (cytosol)
   Genes: Gpx2 or Gpx1 or Gpx4 or Gpx7 or Cat

13. g-glutamyltransferase (e)
   l-alanine [cytosol] + reduced glutathione [cytosol] → cys gly c5h10n2o3s [extracellular space] + 5 l glutamyl l alanine c8h13n2o5 [extracellular space]
   Genes: Ggt1

14. gamma-glutamylcyclotransferase
   5 l glutamyl l alanine c8h13n2o5 [extracellular space] → l-alanine [cytosol] + 5-oxoproline [cytosol]
   Genes: Ggct

15. 5-Oxoproline amidohydrolase (ATP-hydrolysing) (ir)
   atp c10h12n5o13p3 + 2 h2o + 5-oxoproline → H+ + l-glutamate(1-) + phosphate + adp c10h12n5o10p2  (cytosol)
   Genes: Oplah

16. gamma-glutamyltranspeptidase Glutathione metabolism EC:3.4.11.4
   h2o + reduced glutathione → l-glutamate(1-) + cys gly c5h10n2o3s  (cytosol)
   Genes: (Ggt5 or Ggt1 or Ggt1 or Ggt7 or Ggt6) or ((Ggt5 or Ggt1 or Ggt1 or Ggt7 or Ggt6) and Ggt1)